One subsystem of 2807625.3 (emmamglass/PATHGENN), a genome-scale metabolic model of Staphylococcus sp. SM3655: 6 reactions and 10 genes.
The model file names no subsystems; reactions are grouped by the subsystem or pathway that their identifiers have in BiGG, VMH, KEGG or MetaCyc, so a group may be only a fragment of its pathway.
The model names genes by KEGG entries, such as sam:MW1861. These are probably homologs, not this organism's own genes.

1. Aldehyde:NAD+ oxidoreductase, EC 1.2.1.3
   Perillaldehyde + H2O + NAD <=> Perillic acid + NADH + 2 H+  (cytosol)
   Genes: sam:MW1861 or sau:SA0162 or sam:MW2046

2. limonene,NADPH:oxygen oxidoreductase, EC 1.14.13.107
   (+)-Limonene + NADPH + O2 + H+ => Limonene oxide + H2O + NADP  (cytosol)
   Genes: mmal:CKJ54_11660 or mmar:MODMU_2453 or sphd:HY78_18285

3. (S)-limonene,NADH:oxygen oxidoreductase, EC 1.14.13.107
   Limonene + NADH + O2 + H+ => (4S)-Limonene-1,2-epoxide + H2O + NAD  (cytosol)
   Genes: mmal:CKJ54_11660 or mmar:MODMU_2453 or sphd:HY78_18285

4. Limonene 1,2-Monooxygenase, EC 1.14.13.107
   NADH + O2 + H+ + (+)-Limonene => H2O + NAD + Limonene oxide  (cytosol)
   Genes: mmal:CKJ54_11660 or mmar:MODMU_2453 or sphd:HY78_18285

5. (S)-limonene,NADPH:oxygen oxidoreductase, EC 1.14.13.107
   NADPH + O2 + H+ + Limonene => H2O + NADP + (4S)-Limonene-1,2-epoxide  (cytosol)
   Genes: mmal:CKJ54_11660 or mmar:MODMU_2453 or sphd:HY78_18285

6. 4-isopropenyl-7-methyloxepan-2-one lactonohydrolase, EC 3.1.1.83
   (4S,7R)-4-Isopropenyl-7-methyl-2-oxo-oxepanone + H2O => (3S)-6-Hydroxy-3-isopropenyl-heptanoate + H+  (cytosol)
   Genes: lmoi:VV02_16325 or seq:SZO_15360 or cbw:RR42_s1723 or lmoi:VV02_08280

Genes: sam:MW1861, sau:SA0162, sam:MW2046, mmal:CKJ54_11660, mmar:MODMU_2453, sphd:HY78_18285, lmoi:VV02_16325, seq:SZO_15360, cbw:RR42_s1723, lmoi:VV02_08280

Subsystem: Limonene and pinene degradation